Metabolic pathways - Vespula pensylvanica (western yellowjacket) (part 5 of 9)
KEGG pathway vps01100
Organism: Vespula pensylvanica (western yellowjacket) (Eukaryotes > Animals > Insects > Hymenoptera)
Derived from the reference map by orthology, which does not show that the pathway is active here.

GABA biosynthesis, eukaryotes, putrescine => GABA (module M00135, partly present):
2) N-Acetylputrescine <=> N4-Acetylaminobutanal. N-Acetylputrescine + H2O + Oxygen <=> N4-Acetylaminobutanal + Ammonia + Hydrogen peroxide (R04025, EC 1.4.3.4). Catalysed by monoamine oxidase: 122632945.
3) N4-Acetylaminobutanal <=> 4-Acetamidobutanoate. N4-Acetylaminobutanal + NAD+ + H2O <=> 4-Acetamidobutanoate + NADH + H+ (R05050, EC 1.2.1.3). Catalysed by aldehyde dehydrogenase (NAD+): 122628916, Aldh; aldehyde dehydrogenase family 7 member A1: Aldh7A1.
4) 4-Acetamidobutanoate <=> 4-Aminobutanoate. Reaction R01987. No gene is listed for this step.

Glycosaminoglycan biosynthesis, chondroitin sulfate backbone (module M00058, partly present):
1) (Gal)2 (GlcA)1 (Xyl)1 (Ser)1 <=> (Gal)2 (GalNAc)1 (GlcA)1 (Xyl)1 (Ser)1. Reaction R05929. No gene is listed for this step.
2) (Gal)2 (GalNAc)1 (GlcA)1 (Xyl)1 (Ser)1 <=> (Gal)2 (GalNAc)1 (GlcA)2 (Xyl)1 (Ser)1. UDP-D-glucuronate + G00158 <=> UDP + G00159 (R05931, EC 2.4.1.226). Catalysed by chondroitin polymerizing factor: Chpf (122638083); chondroitin sulfate synthase: Chsy (122637813).
3) (Gal)2 (GalNAc)1 (GlcA)2 (Xyl)1 (Ser)1 <=> (Gal)2 (GalNAc)2 (GlcA)2 (Xyl)1 (Ser)1. UDP-N-acetyl-D-galactosamine + G00159 <=> UDP + G00160 (R05932, EC 2.4.1.175). Catalysed by chondroitin polymerizing factor: Chpf; chondroitin sulfate synthase: Chsy.

Melatonin biosynthesis, animals, tryptophan => serotonin => melatonin (module M00037, partly present):
1) L-Tryptophan <=> 5-Hydroxy-L-tryptophan. Tetrahydrobiopterin + L-Tryptophan + Oxygen <=> 5-Hydroxy-L-tryptophan + Dihydrobiopterin + H2O (R01814, EC 1.14.16.4). Catalysed by tryptophan 5-monooxygenase: Trhn (122634219).
2) 5-Hydroxy-L-tryptophan <=> Serotonin. 5-Hydroxy-L-tryptophan <=> Serotonin + CO2 (R02701, EC 4.1.1.28). Catalysed by aromatic-L-amino-acid/L-tryptophan decarboxylase: 122629286, Ddc.
3) Serotonin <=> N-Acetylserotonin. Reaction R02911. No gene is listed for this step.
4) N-Acetylserotonin <=> Melatonin. Reaction R03130. No gene is listed for this step.

Phosphatidylethanolamine (PE) biosynthesis, PA => PS => PE (module M00093, partly present):
1) Phosphatidate <=> CDP-diacylglycerol. CTP + Phosphatidate <=> Diphosphate + CDP-diacylglycerol (R01799, EC 2.7.7.41). Catalysed by phosphatidate cytidylyltransferase: Cds (122633399).
2) CDP-diacylglycerol <=> Phosphatidylserine. Reaction R01800. No gene is listed for this step.
3) Phosphatidylserine <=> Phosphatidylethanolamine. Phosphatidylserine <=> Phosphatidylethanolamine + CO2 (R02055, EC 4.1.1.65). Catalysed by phosphatidylserine decarboxylase: Pisd (122627588).

Further reactions:
  (25R)-3alpha,7alpha,12alpha-Trihydroxy-5beta-cholestan-26-oyl-CoA <=> (25S)-3alpha,7alpha,12alpha-Trihydroxy-5beta-cholestan-26-oyl-CoA (R08734, EC 5.1.99.4). Catalysed by alpha-methylacyl-CoA racemase: Amacr (122632943).
  (25R)-3alpha,7alpha-Dihydroxy-5beta-cholestanoyl-CoA <=> (25S)-3alpha,7alpha-Dihydroxy-5beta-cholestanoyl-CoA (R08739, EC 5.1.99.4). Catalysed by alpha-methylacyl-CoA racemase: Amacr.
  4,4-Dimethyl-5alpha-cholesta-8,14,24-trien-3beta-ol <=> 14-Demethyllanosterol. 14-Demethyllanosterol + NADP+ <=> 4,4-Dimethyl-5alpha-cholesta-8,14,24-trien-3beta-ol + NADPH + H+ (R05639, EC 1.3.1.70). Catalysed by Delta14-sterol reductase (lamin-B receptor): LBR (122630956).
  OPC8-CoA <=> trans-2-Enoyl-OPC8-CoA. OPC8-CoA + FAD <=> trans-2-Enoyl-OPC8-CoA + FADH2 (R07888, EC 1.3.3.6). Catalysed by acyl-CoA oxidase: 122628829, 122633757.
  OPC6-CoA <=> trans-2-Enoyl-OPC6-CoA. OPC6-CoA + FAD <=> trans-2-Enoyl-OPC6-CoA + FADH2 (R07892, EC 1.3.3.6). Catalysed by acyl-CoA oxidase: 122628829, 122633757.
  OPC4-CoA <=> trans-2-Enoyl-OPC4-CoA. OPC4-CoA + FAD <=> trans-2-Enoyl-OPC4-CoA + FADH2 (R07896, EC 1.3.3.6). Catalysed by acyl-CoA oxidase: 122628829, 122633757.
  4-Coumarate <=> p-Coumaroyl-CoA. ATP + 4-Coumarate + CoA <=> AMP + Diphosphate + p-Coumaroyl-CoA (R01616, EC 6.2.1.12). Catalysed by 4-coumarate--CoA ligase: 122631471, 122636171.
  Pyruvate <=> Oxaloacetate. ATP + Pyruvate + HCO3- <=> ADP + Orthophosphate + Oxaloacetate (R00344, EC 6.4.1.1). Catalysed by pyruvate carboxylase: PCB (122632008).
  Citrate <=> Acetyl-CoA. ATP + Citrate + CoA <=> ADP + Orthophosphate + Acetyl-CoA + Oxaloacetate (R00352, EC 2.3.3.8). Catalysed by ATP citrate (pro-S)-lyase: ATPCL (122637096).
  2-Oxoglutarate <=> L-Glutamate. L-Glutamate + NADP+ + H2O <=> 2-Oxoglutarate + Ammonia + NADPH + H+ (R00248, EC 1.4.1.3). Catalysed by glutamate dehydrogenase (NAD(P)+): Gdh (122631877).
  D-Erythrose 4-phosphate + Glycerone phosphate <=> Sedoheptulose 1,7-bisphosphate. Sedoheptulose 1,7-bisphosphate <=> Glycerone phosphate + D-Erythrose 4-phosphate (R01829, EC 4.1.2.13). Catalysed by fructose-bisphosphate aldolase, class I: Ald1, 122630696.
  3-Methyl-2-oxobutanoic acid <=> L-Valine. L-Valine + 2-Oxoglutarate <=> 3-Methyl-2-oxobutanoic acid + L-Glutamate (R01214, EC 2.6.1.42). Catalysed by branched-chain amino acid aminotransferase: Bcat.
  (S)-3-Methyl-2-oxopentanoic acid <=> L-Isoleucine. L-Isoleucine + 2-Oxoglutarate <=> (S)-3-Methyl-2-oxopentanoic acid + L-Glutamate (R02199, EC 2.6.1.42). Catalysed by branched-chain amino acid aminotransferase: Bcat.
  Dolichyl phosphate D-mannose + [Protein]-L-serine <=> (Man)1 (Ser/Thr)1. Dolichyl phosphate D-mannose + [Protein]-L-serine <=> Dolichyl phosphate + G13027 (R07620, EC 2.4.1.109). Catalysed by dolichyl-phosphate-mannose-protein mannosyltransferase: twisted (122632448), rt (122635250).
  (GalNAc)1 (GlcNAc)1 (Man)1 (Rib-ol)1 (P)2 (Ser/Thr)1 <=> (GalNAc)1 (GlcNAc)1 (Man)1 (Rib-ol)2 (P)3 (Ser/Thr)1. G13093 + CDP-ribitol <=> G13094 + CMP (R12295, EC 2.7.8.-). Catalysed by fukutin-related protein: 122629042.
  (GalNAc)1 (GlcNAc)1 (Man)1 (Rib-ol)2 (Xyl)1 (P)3 (Ser/Thr)1 <=> (GalNAc)1 (GlcA)1 (GlcNAc)1 (Man)1 (Rib-ol)2 (Xyl)1 (P)3 (Ser/Thr)1. G13095 + UDP-D-glucuronate <=> G13096 + UDP (R12296, EC 2.4.1.-). Catalysed by beta-1,4-glucuronyltransferase 1: 122629783, 122631379.
  (GalNAc)1 (GlcA)1 (GlcNAc)1 (Man)1 (Rib-ol)2 (Xyl)1 (P)3 (Ser/Thr)1 <=> (GalNAc)1 (GlcA)1 (GlcNAc)1 (Man)1 (Rib-ol)2 (Xyl)2 (P)3 (Ser/Thr)1. G13096 + UDP-D-xylose <=> G13097 + UDP (R12297, EC 2.4.2.-). Catalysed by glycosyltransferase-like protein LARGE: 122637823.
  (GalNAc)1 (GlcA)1 (GlcNAc)1 (Man)1 (Rib-ol)2 (Xyl)2 (P)3 (Ser/Thr)1 <=> (GalNAc)1 (GlcA)2 (GlcNAc)1 (Man)1 (Rib-ol)2 (Xyl)2 (P)3 (Ser/Thr)1. G13097 + UDP-D-glucuronate <=> G13098 + UDP (R12298, EC 2.4.1.-). Catalysed by glycosyltransferase-like protein LARGE: 122637823.
  D-Glycerate <=> 2-Phospho-D-glycerate. D-Glycerate + ATP <=> 2-Phospho-D-glycerate + ADP (R08572, EC 2.7.1.165). Catalysed by glycerate 2-kinase: 122630563, 122634709.
  L-Glutamate <=> L-Glutamyl-tRNA(Glu). tRNA(Glu) + L-Glutamate + ATP <=> L-Glutamyl-tRNA(Glu) + Diphosphate + AMP (R05578, EC 6.1.1.17). Catalysed by glutamyl-tRNA synthetase: GluRS-m (122634142); bifunctional glutamyl/prolyl-tRNA synthetase: GluProRS (122630893).
  Malonyl-[acp] methyl ester <=> 3-Ketoglutaryl-[acp] methyl ester. Malonyl-[acp] methyl ester + Malonyl-[acyl-carrier protein] <=> 3-Ketoglutaryl-[acp] methyl ester + CO2 + Acyl-carrier protein (R10115, EC 2.3.1.179). Catalysed by 3-oxoacyl-[acyl-carrier-protein] synthase II: 122628451.
  Glutaryl-[acp] methyl ester <=> 3-Ketopimeloyl-[acp] methyl ester. Glutaryl-[acp] methyl ester + Malonyl-[acyl-carrier protein] <=> 3-Ketopimeloyl-[acp] methyl ester + CO2 + Acyl-carrier protein (R10119, EC 2.3.1.179). Catalysed by 3-oxoacyl-[acyl-carrier-protein] synthase II: 122628451.
  Uridine <=> alpha-D-Ribose 1-phosphate. Uridine + Orthophosphate <=> Uracil + alpha-D-Ribose 1-phosphate (R01876, EC 2.4.2.3). Catalysed by uridine phosphorylase: 122633623.
  Riboflavin <=> FMN. ATP + Riboflavin <=> ADP + FMN (R00549, EC 2.7.1.26). Catalysed by riboflavin kinase: Rfk (122633390).
  FMN <=> FAD. ATP + FMN <=> Diphosphate + FAD (R00161, EC 2.7.7.2). Catalysed by FAD synthetase: 122629710, 122637577.
  5-Methoxy-2-methyl-3-(all-trans-polyprenyl)benzene-1,4-diol <=> 3-Demethylubiquinol. 5-Methoxy-2-methyl-3-(all-trans-polyprenyl)benzene-1,4-diol + Reduced acceptor + Oxygen <=> 3-Demethylubiquinol + Acceptor + H2O (R12067, EC 1.14.99.60). Catalysed by 3-demethoxyubiquinol 3-hydroxylase: Coq7.
  L-Cystathionine <=> L-Homocysteine. L-Cystathionine + H2O <=> L-Homocysteine + Ammonia + Pyruvate (R01286, EC 4.4.1.13). Catalysed by kynurenine---oxoglutarate transaminase / cysteine-S-conjugate beta-lyase / glutamine---phenylpyruvate transaminase: Kyat (122631934).
  Cob(II)yrinate a,c diamide <=> Adenosyl cobyrinate a,c diamide. 2 ATP + 2 Cob(II)yrinate a,c diamide + [Reduced NADPH---hemoprotein reductase] <=> 2 Triphosphate + 2 Adenosyl cobyrinate a,c diamide + [Oxidized NADPH---hemoprotein reductase] (R12184, EC 2.5.1.17). Catalysed by cob(I)alamin adenosyltransferase: 122633553.
  5-Carboxy-2-pentenoyl-CoA <=> (3S)-3-Hydroxyadipyl-CoA. 5-Carboxy-2-pentenoyl-CoA + H2O <=> (3S)-3-Hydroxyadipyl-CoA (R06942, EC 4.2.1.17). Catalysed by enoyl-CoA hydratase: Echs1; enoyl-CoA hydratase / long-chain 3-hydroxyacyl-CoA dehydrogenase: Mtpalpha.
  L-Tryptophan <=> L-Formylkynurenine. L-Tryptophan + Oxygen <=> L-Formylkynurenine (R00678, EC 1.13.11.11). Catalysed by tryptophan 2,3-dioxygenase: vermilion (122629550).
  L-Formylkynurenine <=> L-Kynurenine. L-Formylkynurenine + H2O <=> Formate + L-Kynurenine (R01959, EC 3.5.1.9). Catalysed by arylformamidase: KFase (122629308).
  L-Kynurenine <=> 3-Hydroxy-L-kynurenine. L-Kynurenine + Oxygen + NADPH + H+ <=> 3-Hydroxy-L-kynurenine + NADP+ + H2O (R01960, EC 1.14.13.9). Catalysed by kynurenine 3-monooxygenase: cn (122634929).
  Deamino-NAD+ <=> NAD+. ATP + Deamino-NAD+ + L-Glutamine + H2O <=> AMP + Diphosphate + NAD+ + L-Glutamate (R00257, EC 6.3.5.1). Catalysed by NAD+ synthase (glutamine-hydrolysing): Nadsyn (122628449).
  D-Fructose 6-phosphate <=> D-Mannose 6-phosphate. D-Mannose 6-phosphate <=> D-Fructose 6-phosphate (R00772, EC 5.3.1.8). Catalysed by mannose-6-phosphate isomerase: Mpi (122627285).
  Oxaloacetate <=> L-Aspartate. L-Aspartate + 2-Oxoglutarate <=> Oxaloacetate + L-Glutamate (R00355, EC 2.6.1.1). Catalysed by aspartate aminotransferase, cytoplasmic: Got1; aspartate aminotransferase, mitochondrial: Got2.
  Pyruvate <=> L-Alanine. L-Alanine + 2-Oxoglutarate <=> Pyruvate + L-Glutamate (R00258, EC 2.6.1.2). Catalysed by alanine transaminase: 122628096.
  7,8-Dihydroneopterin 3'-triphosphate <=> 6-Carboxy-5,6,7,8-tetrahydropterin. 7,8-Dihydroneopterin 3'-triphosphate + H2O <=> 6-Carboxy-5,6,7,8-tetrahydropterin + Acetaldehyde + Triphosphate (R09959, EC 4.1.2.50). Catalysed by 6-pyruvoyltetrahydropterin/6-carboxytetrahydropterin synthase: purple.
  Acetate <=> Acetyl-CoA. ATP + Acetate + CoA <=> AMP + Diphosphate + Acetyl-CoA (R00235, EC 6.2.1.1). Catalysed by acetyl-CoA synthetase: AcCoAS (122634090).
  L-Gulonate <=> L-Gulono-1,4-lactone. L-Gulono-1,4-lactone + H2O <=> L-Gulonate (R02933, EC 3.1.1.17). Catalysed by gluconolactonase: 122634061.
  2-Oxo-3-hydroxy-4-phosphobutanoate <=> O-Phospho-4-hydroxy-L-threonine. O-Phospho-4-hydroxy-L-threonine + 2-Oxoglutarate <=> 2-Oxo-3-hydroxy-4-phosphobutanoate + L-Glutamate (R05085, EC 2.6.1.52). Catalysed by phosphoserine aminotransferase: 122637330.
  Pyridoxine phosphate <=> Pyridoxal phosphate. Pyridoxine phosphate + Oxygen <=> Hydrogen peroxide + Pyridoxal phosphate (R00278, EC 1.4.3.5). Catalysed by pyridoxamine 5'-phosphate oxidase: 122634832, 122636257, 122636622.
  Thiamin monophosphate <=> Thiamine. Thiamin monophosphate + H2O <=> Thiamine + Orthophosphate (R02135, EC 3.1.3.1, 3.1.3.2). Catalysed by alkaline phosphatase: 122628019, Alp4, 122638051; low molecular weight phosphotyrosine protein phosphatase: 122632410.
  Thiamine <=> Thiamin diphosphate. ATP + Thiamine <=> AMP + Thiamin diphosphate (R00619, EC 2.7.6.2). Catalysed by thiamine pyrophosphokinase: 122637655.
  L-Tryptophan <=> Tryptamine. L-Tryptophan <=> Tryptamine + CO2 (R00685, EC 4.1.1.105, 4.1.1.28). Catalysed by aromatic-L-amino-acid/L-tryptophan decarboxylase: 122629286, Ddc.
  [Protein]-L-serine + UDP-N-acetyl-D-galactosamine <=> Tn antigen. UDP-N-acetyl-D-galactosamine + [Protein]-L-serine <=> UDP + Tn antigen (R05907, EC 2.4.1.41). Catalysed by polypeptide N-acetylgalactosaminyltransferase: Pgant7 (122626974), 122628315, 122630536, Pgant9 (122631419), Pgant2 (122631447), 122635339, Pgant5 (122636365).
  Tn antigen <=> Thomsen-Friedenreich antigen. UDP-D-galactose + Tn antigen <=> UDP + Thomsen-Friedenreich antigen (R05908, EC 2.4.1.122). Catalysed by glycoprotein-N-acetylgalactosamine 3-beta-galactosyltransferase: C1GalTA (122632871), 122635730.
  L-Cystathionine <=> L-Cysteine. L-Cystathionine + H2O <=> L-Cysteine + Ammonia + 2-Oxobutanoate (R01001, EC 4.4.1.1). Catalysed by cystathionine gamma-lyase: Cth (122627824).
  N-Acetylneuraminate 9-phosphate <=> N-Acetylneuraminate. N-Acetylneuraminate 9-phosphate + H2O <=> N-Acetylneuraminate + Orthophosphate (R01805, EC 3.1.3.29). Catalysed by N-acylneuraminate-9-phosphatase: 122633106.
  L-Tyrosine <=> Tyramine. L-Tyrosine <=> Tyramine + CO2 (R00736, EC 4.1.1.28). Catalysed by aromatic-L-amino-acid/L-tryptophan decarboxylase: 122629286, Ddc.
  (2R)-3-Sulfolactate <=> 3-Sulfopyruvate. (2R)-3-Sulfolactate + NAD+ <=> 3-Sulfopyruvate + NADH + H+ (R07136, EC 1.1.1.37). Catalysed by malate dehydrogenase: 122634213, Mdh1; malate dehydrogenase: 122627475, Mdh2, 122629726, 122633325.
  N-Acetylornithine <=> L-Ornithine. N-Acetylornithine + H2O <=> Acetate + L-Ornithine (R00669, EC 3.5.1.14). Catalysed by aminoacylase: 122634166.
  L-Aspartate <=> beta-Alanine. L-Aspartate <=> beta-Alanine + CO2 (R00489, EC 4.1.1.11, 4.1.1.15). Catalysed by glutamate decarboxylase: Gad1; sulfinoalanine decarboxylase / aspartate 1-decarboxylase: black (122628103), 122629834, 122635445.
  Acetoacetate <=> (R)-3-Hydroxybutanoate. (R)-3-Hydroxybutanoate + NAD+ <=> Acetoacetate + NADH + H+ (R01361, EC 1.1.1.30). Catalysed by 3-hydroxybutyrate dehydrogenase: 122632694, 122636279.
  Spermine <=> 3-Aminopropanal. Spermine + Oxygen + H2O <=> Spermidine + 3-Aminopropanal + Hydrogen peroxide (R09076, EC 1.5.3.16). Catalysed by spermine oxidase: 122635421.
  3-Aminopropanal <=> beta-Alanine. 3-Aminopropanal + NAD+ + H2O <=> beta-Alanine + NADH + H+ (R00904, EC 1.2.1.3, 1.2.1.5). Catalysed by aldehyde dehydrogenase (NAD+): 122628916, Aldh; aldehyde dehydrogenase (NAD(P)+): Aldh-III (122630857); aldehyde dehydrogenase family 7 member A1: Aldh7A1.
  N-Acetyl-alpha-D-galactosamine 1-phosphate <=> UDP-N-acetyl-D-galactosamine. UTP + N-Acetyl-alpha-D-galactosamine 1-phosphate <=> Diphosphate + UDP-N-acetyl-D-galactosamine (R10183, EC 2.7.7.83). Catalysed by UDP-N-acetylglucosamine/UDP-N-acetylgalactosamine diphosphorylase: mmy.
  Androstenedione <=> Testosterone. Testosterone + NAD+ <=> Androstenedione + NADH + H+ (R01836, EC 1.1.1.239). Catalysed by 17beta-estradiol 17-dehydrogenase / 3alpha(17beta)-hydroxysteroid dehydrogenase (NAD+) / 3-oxoacyl-[acyl-carrier protein] reductase alpha subunit: 122633370.
  Testosterone <=> Dihydrotestosterone. Dihydrotestosterone + NADP+ <=> Testosterone + NADPH + H+ (R02497, EC 1.3.1.22). Catalysed by 3-oxo-5-alpha-steroid 4-dehydrogenase 3 / polyprenol reductase: 122628099.
  (S)-Malate <=> Pyruvate + CO2. (S)-Malate + NADP+ <=> Pyruvate + CO2 + NADPH + H+ (R00216, EC 1.1.1.40). Catalysed by malate dehydrogenase (oxaloacetate-decarboxylating)(NADP+): Men (122627977), Men-b (122633819).
  Sulfate <=> Adenylyl sulfate. ATP + Sulfate <=> Diphosphate + Adenylyl sulfate (R00529, EC 2.7.7.4). Catalysed by 3'-phosphoadenosine 5'-phosphosulfate synthase: 122631384, Papss (122634802).
  Adenylyl sulfate <=> 3'-Phosphoadenylyl sulfate. ATP + Adenylyl sulfate <=> ADP + 3'-Phosphoadenylyl sulfate (R00509, EC 2.7.1.25). Catalysed by 3'-phosphoadenosine 5'-phosphosulfate synthase: 122631384, Papss.
  2,5-Dioxopentanoate <=> 2-Oxoglutarate. 2,5-Dioxopentanoate + NADP+ + H2O <=> 2-Oxoglutarate + NADPH + H+ (R00264, EC 1.2.1.3). Catalysed by aldehyde dehydrogenase (NAD+): 122628916, Aldh.
  Phenylpyruvate <=> L-Phenylalanine. L-Phenylalanine + 2-Oxoglutarate <=> Phenylpyruvate + L-Glutamate (R00694, EC 2.6.1.1, 2.6.1.5). Catalysed by tyrosine aminotransferase: Tat; aspartate aminotransferase, cytoplasmic: Got1; aspartate aminotransferase, mitochondrial: Got2.
  L-Glutamate 5-semialdehyde <=> L-Glutamate. L-Glutamate 5-semialdehyde + NADP+ + H2O <=> L-Glutamate + NADPH + H+ (R13148, EC 1.2.1.88). Catalysed by 1-pyrroline-5-carboxylate dehydrogenase: P5CDh1 (122628368).
  Sarcosine <=> Glycine. Sarcosine + Tetrahydrofolate + Electron-transferring flavoprotein <=> Glycine + 5,10-Methylenetetrahydrofolate + Reduced electron-transferring flavoprotein (R00611, EC 1.5.8.3). Catalysed by sarcosine dehydrogenase: 122638164.
  UDP-glucuronate <=> UDP-D-xylose. UDP-glucuronate <=> UDP-D-xylose + CO2 (R01384, EC 4.1.1.35). Catalysed by UDP-glucuronate decarboxylase: Uxs (122638116).
  myo-Inositol <=> D-Glucuronate. myo-Inositol + Oxygen <=> D-Glucuronate + H2O (R01184, EC 1.13.99.1). Catalysed by inositol oxygenase: Miox (122635283).
  N-Acetyl-D-glucosamine <=> N-Acetyl-D-glucosamine 6-phosphate. ATP + N-Acetyl-D-glucosamine <=> ADP + N-Acetyl-D-glucosamine 6-phosphate (R01201, EC 2.7.1.59). Catalysed by N-acetylglucosamine kinase: Nagk (122637893).
  N-Acylsphingosine <=> Glucosylceramide. UDP-glucose + N-Acylsphingosine <=> UDP + Glucosylceramide (R01497, EC 2.4.1.80). Catalysed by ceramide glucosyltransferase: GlcT (122630934).
  Betaine aldehyde <=> Betaine. Betaine aldehyde + NAD+ + H2O <=> Betaine + NADH + 2 H+ (R02565, EC 1.2.1.8). Catalysed by aldehyde dehydrogenase family 7 member A1: Aldh7A1.
  Betaine aldehyde <=> Betaine. Betaine aldehyde + NADP+ + H2O <=> Betaine + NADPH + 2 H+ (R02566, EC 1.2.1.8). Catalysed by aldehyde dehydrogenase family 7 member A1: Aldh7A1.
  Lactosylceramide <=> Globotriaosylceramide. UDP-D-galactose + Lactosylceramide <=> UDP + Globotriaosylceramide (R05960, EC 2.4.1.228). Catalysed by lactosylceramide 4-alpha-galactosyltransferase: 122627604.
  Lc3Cer <=> Lc4Cer. UDP-D-galactose + Lc3Cer <=> UDP + Lc4Cer (R06006, EC 2.4.1.86). Catalysed by beta-1,3-galactosyltransferase 1: 122637298.
  Hexadecanoic acid <=> Palmitoyl-CoA. ATP + Hexadecanoic acid + CoA <=> AMP + Palmitoyl-CoA + Diphosphate (R01280, EC 6.2.1.3). Catalysed by long-chain-fatty-acid---CoA ligase: 122632555, Acsl (122633608); long-chain-fatty-acid---CoA ligase: bgm (122627668).
  Ubiquinone + NADH + H+ => Ubiquinol + NAD+. Ubiquinone + NADH + H+ + 4 H+ <=> Ubiquinol + NAD+ + 4 H+ (R11945, EC 7.1.1.2). Catalysed by NADH dehydrogenase (ubiquinone) Fe-S protein 1: ND-75 (122628782); NADH dehydrogenase (ubiquinone) Fe-S protein 2: 122636444, 122636446; NADH dehydrogenase (ubiquinone) Fe-S protein 3: ND-30 (122632785); NADH dehydrogenase (ubiquinone) Fe-S protein 7: 122630163; NADH dehydrogenase (ubiquinone) Fe-S protein 8: ND-23 (122628968); NADH dehydrogenase (ubiquinone) flavoprotein 1: ND-51 (122633299); NADH dehydrogenase (ubiquinone) flavoprotein 2: ND-24 (122628157).
  Ubiquinone + Succinate <=> Ubiquinol + Fumarate (R13223, EC 1.3.5.1). Catalysed by succinate dehydrogenase (ubiquinone) flavoprotein subunit: SdhA, 122636825; succinate dehydrogenase (ubiquinone) iron-sulfur subunit: 122628193, SdhB.
  D-Ribose 5-phosphate <=> 5-Phospho-alpha-D-ribose 1-diphosphate. ATP + D-Ribose 5-phosphate <=> AMP + 5-Phospho-alpha-D-ribose 1-diphosphate (R01049, EC 2.7.6.1). Catalysed by ribose-phosphate pyrophosphokinase: Prps (122634288).
  (Glc)3 (GlcNAc)2 (Man)9 (PP-Dol)1 + Protein asparagine <=> Dolichyl diphosphate + (Glc)3 (GlcNAc)2 (Man)9 (Asn)1. Protein asparagine + G00008 <=> Dolichyl diphosphate + G00009 (R05976, EC 2.4.99.18). Catalysed by dolichyl-diphosphooligosaccharide---protein glycosyltransferase subunit 4: 122633030; dolichyl-diphosphooligosaccharide---protein glycosyltransferase: Stt3A (122626967), Stt3B (122637140); dolichyl-diphosphooligosaccharide---protein glycosyltransferase subunit 1 (ribophorin I): Rpn1 (122629939); dolichyl-diphosphooligosaccharide---protein glycosyltransferase subunit 2 (ribophorin II): OstDelta (122629667); dolichyl-diphosphooligosaccharide---protein glycosyltransferase subunit DAD1/OST2: Dad1 (122634829); dolichyl-diphosphooligosaccharide---protein glycosyltransferase subunit DDOST/WBP1: Ost48 (122628792).
  ADP + Orthophosphate <=> ATP + H2O. ATP + H2O <=> ADP + Orthophosphate (R00086, EC 3.6.1.15). Catalysed by nucleoside-triphosphatase: 122631226.
  Malonyl-[acyl-carrier protein] + Hexadecanoyl-[acp] <=> 3-Oxostearoyl-[acp]. Hexadecanoyl-[acp] + Malonyl-[acyl-carrier protein] <=> 3-Oxostearoyl-[acp] + Acyl-carrier protein + CO2 (R07762, EC 2.3.1.179, 2.3.1.199). Catalysed by 3-oxoacyl-[acyl-carrier-protein] synthase II: 122628451; elongation of very long chain fatty acids protein 6: Baldspot (122633019).
  Tetradecanoyl-[acp] <=> Tetradecanoic acid. Tetradecanoyl-[acp] + H2O <=> Acyl-carrier protein + Tetradecanoic acid (R08159, EC 3.1.2.14). Catalysed by fatty acid synthase, animal type: 122627509, 122627510, 122628351, 122628583, 122629032, 122629201, FASN1, 122634824.
  Hexadecanoyl-[acp] <=> Hexadecanoic acid. Hexadecanoyl-[acp] + H2O <=> Acyl-carrier protein + Hexadecanoic acid (R01706, EC 2.3.1.85). Catalysed by fatty acid synthase, animal type: 122627509, 122627510, 122628351, 122628583, 122629032, 122629201, FASN1, 122634824.
  Hexadecanoic acid <=> Palmitoyl-CoA. Palmitoyl-CoA + H2O <=> CoA + Hexadecanoic acid (R01274, EC 3.1.2.22). Catalysed by palmitoyl-protein thioesterase: Ppt1 (122631490), Ppt2 (122631555).
  Palmitoyl-CoA + Retinol <=> CoA + Retinyl palmitate (R02367, EC 2.3.1.76). Catalysed by diacylglycerol O-acyltransferase 1: mdy.
  Retinol <=> Retinal. Retinol + NAD+ <=> Retinal + NADH + H+ (R02124, EC 1.1.1.1, 1.1.1.105). Catalysed by S-(hydroxymethyl)glutathione dehydrogenase / alcohol dehydrogenase: Fdh (122633457); all-trans-retinol dehydrogenase (NAD+): 122631722, 122633791, 122633792, 122635908.
  Links Retinol and Retinyl ester. Acyl-CoA + Retinol <=> CoA + Retinyl ester (R02366, EC 2.3.1.76). Catalysed by diacylglycerol O-acyltransferase 1: mdy.
  11-cis-Retinol <=> 11-cis-Retinyl palmitate. Palmitoyl-CoA + 11-cis-Retinol <=> CoA + 11-cis-Retinyl palmitate (R08381, EC 2.3.1.76). Catalysed by diacylglycerol O-acyltransferase 1: mdy.
  Retinol <=> Retinal. Retinol + NADP+ <=> Retinal + NADPH + H+ (R08379, EC 1.1.1.300). Catalysed by dehydrogenase/reductase SDR family member 4: DHRS4 (122634137); retinol dehydrogenase 12: 122632298.
  CoA <=> Acyl-carrier protein. CoA + Apo-[acyl-carrier protein] <=> Adenosine 3',5'-bisphosphate + Acyl-carrier protein (R01625, EC 2.7.8.-). Catalysed by 4'-phosphopantetheinyl transferase: 122627229.
  Acetyl-CoA <=> Malonyl-CoA. Malonyl-CoA <=> Acetyl-CoA + CO2 (R00233, EC 4.1.1.9). Catalysed by malonyl-CoA decarboxylase: 122636541.
  Malonyl-CoA <=> Very-long-chain 3-oxoacyl-CoA. Very-long-chain acyl-CoA + Malonyl-CoA <=> Very-long-chain 3-oxoacyl-CoA + CO2 + CoA (R10825, EC 2.3.1.199). Catalysed by elongation of very long chain fatty acids protein 6: Baldspot; elongation of very long chain fatty acids protein 4: 122627503; elongation of very long chain fatty acids protein 7: 122638215, 122638217, 122638218.
  Acetoacetyl-CoA <=> Acetoacetate. Succinyl-CoA + Acetoacetate <=> Succinate + Acetoacetyl-CoA (R00410, EC 2.8.3.5). Catalysed by 3-oxoacid CoA-transferase: SCOT (122637957).
  Cholesterol <=> 7-Dehydrocholesterol. Cholesterol + Oxygen + NADH + H+ <=> 7-Dehydrocholesterol + NAD+ + 2 H2O (R11007, EC 1.14.19.21). Catalysed by cholesterol 7-desaturase: nvd (122627660).
  Cholesterol <=> 7-Dehydrocholesterol. Cholesterol + Oxygen + NADPH + H+ <=> 7-Dehydrocholesterol + NADP+ + 2 H2O (R11008, EC 1.14.19.21). Catalysed by cholesterol 7-desaturase: nvd.
  Carnosine <=> beta-Alanyl-N(pi)-methyl-L-histidine. S-Adenosyl-L-methionine + Carnosine <=> S-Adenosyl-L-homocysteine + beta-Alanyl-N(pi)-methyl-L-histidine (R02144, EC 2.1.1.22). Catalysed by carnosine N-methyltransferase: 122630322.
  beta-Alanine <=> Carnosine. Carnosine + H2O <=> beta-Alanine + L-Histidine (R01166, EC 3.4.13.18). Catalysed by cytosolic nonspecific dipeptidase: Cndp2 (122637264).
  3-Oxopropanoate <=> beta-Alanine. beta-Alanine + 2-Oxoglutarate <=> 3-Oxopropanoate + L-Glutamate (R00908, EC 2.6.1.19). Catalysed by 4-aminobutyrate aminotransferase / (S)-3-amino-2-methylpropionate transaminase: Gabat.
  Propanoyl-CoA <=> 2-Methylacetoacetyl-CoA. Propanoyl-CoA + Acetyl-CoA <=> CoA + 2-Methylacetoacetyl-CoA (R00927, EC 2.3.1.16). Catalysed by acetyl-CoA acyltransferase 2: yip2; acetyl-CoA acyltransferase: Mtpbeta.
  Propanoyl-CoA <=> Enzyme N6-(S-propyldihydrolipoyl)lysine. Propanoyl-CoA + Enzyme N6-(dihydrolipoyl)lysine <=> CoA + Enzyme N6-(S-propyldihydrolipoyl)lysine (R10998, EC 2.3.1.168). Catalysed by 2-oxoisovalerate dehydrogenase E2 component (dihydrolipoyl transacylase): Dbct.
  L-Glutamate <=> L-Glutamine. L-Glutamine + H2O <=> L-Glutamate + Ammonia (R00256, EC 3.5.1.2, 6.3.5.5). Catalysed by glutaminase: GLS (122633671); carbamoyl-phosphate synthase / aspartate carbamoyltransferase / dihydroorotase: rudimentary.
  2-Oxoglutaramate <=> 2-Oxoglutarate. 2-Oxoglutaramate + H2O <=> 2-Oxoglutarate + Ammonia (R00269, EC 3.5.1.3). Catalysed by omega-amidase: 122630210.
  2-Oxoglutarate <=> L-Glutamate. 2 L-Glutamate + NAD+ <=> L-Glutamine + 2-Oxoglutarate + NADH + H+ (R00093, EC 1.4.1.14). Catalysed by glutamate synthase (NADH): 122634919.
  L-Glutamate <=> (S)-1-Pyrroline-5-carboxylate. (S)-1-Pyrroline-5-carboxylate + NAD+ + 2 H2O <=> L-Glutamate + NADH + H+ (R00707, EC 1.2.1.88). Catalysed by 1-pyrroline-5-carboxylate dehydrogenase: P5CDh1.
  2-Oxoglutarate <=> L-Glutamate. L-Glutamate + NAD+ + H2O <=> 2-Oxoglutarate + Ammonia + NADH + H+ (R00243, EC 1.4.1.3). Catalysed by glutamate dehydrogenase (NAD(P)+): Gdh.
  Glycine + 2-Oxoglutarate <=> Glyoxylate + L-Glutamate. Glycine + H2O + Oxygen <=> Glyoxylate + Ammonia + Hydrogen peroxide (R00366, EC 1.4.3.3). Catalysed by D-amino-acid oxidase: Daao2 (122636678).
  Glyoxylate <=> Glycolate. Glycolate + NADP+ <=> Glyoxylate + NADPH + H+ (R00465, EC 1.1.1.79). Catalysed by glyoxylate/hydroxypyruvate reductase: 122628410, 122631372.
  (4R)-4-Hydroxy-2-oxoglutarate <=> L-erythro-4-Hydroxyglutamate. L-erythro-4-Hydroxyglutamate + 2-Oxoglutarate <=> (4R)-4-Hydroxy-2-oxoglutarate + L-Glutamate (R05052, EC 2.6.1.1). Catalysed by aspartate aminotransferase, cytoplasmic: Got1; aspartate aminotransferase, mitochondrial: Got2.
  L-erythro-4-Hydroxyglutamate <=> L-1-Pyrroline-3-hydroxy-5-carboxylate. L-1-Pyrroline-3-hydroxy-5-carboxylate + NAD+ + 2 H2O <=> L-erythro-4-Hydroxyglutamate + NADH + H+ (R04444, EC 1.2.1.88). Catalysed by 1-pyrroline-5-carboxylate dehydrogenase: P5CDh1.
  L-erythro-4-Hydroxyglutamate <=> L-1-Pyrroline-3-hydroxy-5-carboxylate. L-1-Pyrroline-3-hydroxy-5-carboxylate + NADP+ + 2 H2O <=> L-erythro-4-Hydroxyglutamate + NADPH + H+ (R04445, EC 1.2.1.88). Catalysed by 1-pyrroline-5-carboxylate dehydrogenase: P5CDh1.
  L-erythro-4-Hydroxyglutamate <=> L-4-Hydroxyglutamate semialdehyde. L-erythro-4-Hydroxyglutamate + NADH + H+ <=> L-4-Hydroxyglutamate semialdehyde + NAD+ + H2O (R05051, EC 1.2.1.88). Catalysed by 1-pyrroline-5-carboxylate dehydrogenase: P5CDh1.
  L-Serine + Glyoxylate <=> Glycine + Hydroxypyruvate. L-Serine + Pyruvate <=> Hydroxypyruvate + L-Alanine (R00585, EC 2.6.1.51). Catalysed by alanine-glyoxylate transaminase / serine-glyoxylate transaminase / serine-pyruvate transaminase: Agxt.
  Pyridoxine <=> Pyridoxine phosphate. ATP + Pyridoxine <=> ADP + Pyridoxine phosphate (R01909, EC 2.7.1.35). Catalysed by pyridoxine kinase: Pdxk (122629140).
  Pyridoxine <=> Pyridoxine phosphate. Pyridoxine + Orthophosphate <=> Pyridoxine phosphate + H2O (R01911, EC 3.1.3.74). Catalysed by pyridoxal phosphate phosphatase PHOSPHO2: 122636262.
  Hydroxypyruvate <=> 2-Hydroxy-3-oxopropanoate (R01394, EC 5.3.1.22). Catalysed by hydroxypyruvate isomerase: Gip (122628740).
  Glycine <=> L-2-Amino-3-oxobutanoic acid. Acetyl-CoA + Glycine <=> CoA + L-2-Amino-3-oxobutanoic acid (R00371, EC 2.3.1.29). Catalysed by glycine C-acetyltransferase: Gcat (122637740).
  Glycine <=> L-Threonine. L-Threonine <=> Glycine + Acetaldehyde (R00751, EC 4.1.2.48). Catalysed by threonine aldolase: 122637549.
  L-Threonine <=> L-2-Amino-3-oxobutanoic acid. L-Threonine + NAD+ <=> L-2-Amino-3-oxobutanoic acid + NADH + H+ (R01465, EC 1.1.1.103). Catalysed by threonine 3-dehydrogenase: Tdh (122632441).
  D-Aspartate <=> Oxaloacetate. D-Aspartate + H2O + Oxygen <=> Oxaloacetate + Ammonia + Hydrogen peroxide (R00359, EC 1.4.3.1). Catalysed by D-aspartate oxidase: Daao1 (122633213).
  Acetate <=> Acetyl adenylate. ATP + Acetate <=> Diphosphate + Acetyl adenylate (R00316, EC 6.2.1.1). Catalysed by acetyl-CoA synthetase: AcCoAS.
  Acetyl adenylate <=> Acetyl-CoA. Acetyl adenylate + CoA <=> AMP + Acetyl-CoA (R00236, EC 6.2.1.1). Catalysed by acetyl-CoA synthetase: AcCoAS.
  Acetaldehyde <=> Acetate. Acetaldehyde + NAD+ + H2O <=> Acetate + NADH + H+ (R00710, EC 1.2.1.3). Catalysed by aldehyde dehydrogenase (NAD+): 122628916, Aldh; aldehyde dehydrogenase family 7 member A1: Aldh7A1.
  Acetaldehyde <=> Acetate. Acetaldehyde + NADP+ + H2O <=> Acetate + NADPH + H+ (R00711, EC 1.2.1.5). Catalysed by aldehyde dehydrogenase (NAD(P)+): Aldh-III.
  Acetyl phosphate <=> Acetate. Acetyl phosphate + H2O <=> Acetate + Orthophosphate (R00317, EC 3.6.1.7). Catalysed by acylphosphatase: 122633395, 122634617.
